Pyrimidine metabolism in [Bacteroides] sp. 43 108 (metagenomic species pangenome msp_0646)
Subsystem of Gut microbiome atlas model msp_0646, a genome-scale metabolic model of [Bacteroides] sp. 43 108 (metagenomic species pangenome msp_0646). It holds 49 reactions.
The model file names no subsystems; reactions are grouped by the subsystem or pathway that their identifiers have in BiGG, VMH, KEGG or MetaCyc, so a group may be only a fragment of its pathway.

1. rxn00107, EC 2.7.4.6
   ATP + 2'-Deoxy-5-hydroxymethylcytidine-5'-diphosphate <-> ADP + 2'-Deoxy-5-hydroxymethylcytidine-5'-triphosphate  (cytosol)

2. ATP:nucleoside-diphosphate phosphatransferase, EC 2.7.4.6
   ATP + UDP <-> ADP + UTP  (cytosol)

3. UTP:cytidine 5'-phosphotransferase, EC 2.7.1.48
   UTP + Cytidine -> UDP + CMP  (cytosol)

4. UTP:ammonia ligase(ADP-forming), EC 6.3.4.2
   ATP + NH3 + UTP <-> ADP + Phosphate + CTP + 2 H+  (cytosol)

5. CTP pyrophosphohydrolase, EC 3.6.1.8
   H2O + CTP -> PPi + CMP  (cytosol)

6. ATP:nucleoside-diphosphate phosphatransferase, EC 2.7.4.6
   ATP + CDP <-> ADP + CTP  (cytosol)

7. UTP:ammonia ligase(ADP-forming), EC 6.3.4.2
   H2O + ATP + L-Glutamine + UTP -> ADP + Phosphate + L-Glutamate + CTP + 2 H+  (cytosol)

8. Uridine triphosphate pyrophosphohydrolase, EC 3.6.1.8, 3.6.1.19
   H2O + UTP -> PPi + UMP  (cytosol)

9. ATP:nucleoside-phosphate phosphotransferase, EC 2.7.4.4, 2.7.4.14, 2.7.4.22, 2.7.4.-
   ATP + UMP <-> ADP + UDP  (cytosol)

10. Uridine 5'-monophosphate phosphohydrolase, EC 3.1.3.5, 3.1.3.5
   H2O + UMP -> Phosphate + H+ + Uridine  (cytosol)

11. ATP:uridine 5'-phosphotransferase, EC 2.7.1.48
   ATP + Uridine -> ADP + UMP  (cytosol)

12. Orotidine-5'-phosphate carboxy-lyase, EC 4.1.1.23
   H+ + Orotidylic acid <-> CO2 + UMP  (cytosol)

13. UTP:uridine 5'-phosphotransferase, EC 2.7.1.48
   UTP + Uridine -> UDP + UMP  (cytosol)

14. GTP:uridine 5'-phosphotransferase, EC 2.7.1.48
   GTP + Uridine -> GDP + UMP  (cytosol)

15. ITP:uridine 5'-phosphotransferase, EC 2.7.1.48
   ITP + Uridine -> IDP + UMP  (cytosol)

16. Uridine:orthophosphate ribosyltransferase, EC 2.4.2.2, 2.4.2.3
   Phosphate + H+ + Uridine <-> Uracil + Ribose 1-phosphate  (cytosol)

17. UMP:pyrophosphate phosphoribosyltransferase, EC 2.4.2.9
   Uracil + PRPP -> PPi + UMP  (cytosol)

18. deoxyuridine:orthophosphate 2-deoxy-D-ribosyltransferase, EC 2.4.2.1, 2.4.2.4, 2.4.2.23, 2.4.2.2
   Phosphate + H+ + Deoxyuridine <-> Uracil + deoxyribose-1-phosphate  (cytosol)

19. dGTP:uridine 5'-phosphotransferase, EC 2.7.1.48
   dGTP + Uridine -> UMP + dGDP  (cytosol)

20. dUTP:uridine 5'-phosphotransferase, EC 2.7.1.48
   Uridine + dUTP -> UMP + dUDP  (cytosol)

21. ATP:nucleoside-diphosphate phosphatransferase, EC 2.7.4.6
   ATP + dUDP <-> ADP + dUTP  (cytosol)

22. dUTP nucleotidohydrolase, EC 3.6.1.19, 3.6.1.23
   H2O + dUTP -> PPi + dUMP  (cytosol)

23. 5'-nucleotidase (dUMP), EC 3.1.3.5, 3.1.3.5
   H2O + dUMP -> Phosphate + H+ + Deoxyuridine  (cytosol)

24. ATP:deoxyuridine 5'-phosphotransferase, EC 2.7.1.21
   ATP + Deoxyuridine -> ADP + dUMP  (cytosol)

25. dUTP:cytidine 5'-phosphotransferase, EC 2.7.1.48
   dUTP + Cytidine -> CMP + dUDP  (cytosol)

26. Ribonucleotide reductase: UTP, EC 1.17.4.2
   UTP + trdrd -> H2O + dUTP + trdox  (cytosol)

27. UDPglucose pyrophosphohydrolase, EC 3.6.1.8, 3.6.1.9, 3.6.1.45
   H2O + UDP-glucose -> Glucose-1-phosphate + UMP  (cytosol)

28. Cytidine-5'-monophosphate phosphoribo(deoxyribo)hydrolase, EC 3.2.2.10
   H2O + CMP <-> ribose-5-phosphate + Cytosine  (cytosol)

29. Cytidine-5'-monophosphate phosphohydrolase, EC 3.1.3.5, 3.1.3.5
   H2O + CMP -> Phosphate + H+ + Cytidine  (cytosol)

30. ATP:cytidine 5'-phosphotransferase, EC 2.7.1.48
   ATP + Cytidine -> ADP + CMP  (cytosol)

31. GTP:cytidine 5'-phosphotransferase, EC 2.7.1.48
   GTP + Cytidine -> GDP + CMP  (cytosol)

32. ITP:cytidine 5'-phosphotransferase, EC 2.7.1.48
   ITP + Cytidine -> CMP + IDP  (cytosol)

33. Cytidine aminohydrolase, EC 3.5.4.5
   H2O + H+ + Cytidine -> NH3 + Uridine  (cytosol)

34. dGTP:cytidine 5'-phosphotransferase, EC 2.7.1.48
   dGTP + Cytidine -> CMP + dGDP  (cytosol)

35. ATP:CMP phosphotransferase, EC 2.7.4.14
   ATP + CMP <-> ADP + CDP  (cytosol)

36. Carbon-dioxide:L-glutamine amido-ligase (ADP-forming,, EC 6.3.5.5
   H2O + 2 ATP + L-Glutamine + H2CO3 -> 2 ADP + Phosphate + L-Glutamate + H+ + Carbamoylphosphate  (cytosol)

37. Carbamoyl-phosphate:L-aspartate carbamoyltransferase, EC 2.1.3.2
   L-Aspartate + Carbamoylphosphate -> Phosphate + 2 H+ + N-Carbamoyl-L-aspartate  (cytosol)

38. (S)-Dihydroorotate amidohydrolase, EC 3.5.2.3
   H2O + S-Dihydroorotate <-> H+ + N-Carbamoyl-L-aspartate  (cytosol)

39. ATP:dTMP phosphotransferase, EC 2.7.4.12, 2.7.4.9
   ATP + dTMP <-> ADP + dTDP  (cytosol)

40. Deoxycytidine aminohydrolase, EC 3.5.4.14, 3.5.4.5
   H2O + H+ + Deoxycytidine -> NH3 + Deoxyuridine  (cytosol)

41. 2',3'-Cyclic UMP 3'-nucleotidohydrolase, EC 3.1.4.16
   H2O + 2',3'-Cyclic UMP -> 3'-UMP  (cytosol)

42. Uridine 3'-monophosphate phosphohydrolase, EC 3.1.3.6
   H2O + 3'-UMP -> Phosphate + H+ + Uridine  (cytosol)

43. 2',3'-Cyclic CMP 3'-nucleotidohydrolase, EC 3.1.4.16
   H2O + 2',3'-Cyclic CMP -> 3'-CMP  (cytosol)

44. Cytidine 3'-phosphate phosphohydrolase, EC 3.1.3.6
   H2O + 3'-CMP -> Phosphate + H+ + Cytidine  (cytosol)

45. TRDR, EC 1.6.4.5, 1.8.1.9
   NADP + trdrd -> NADPH + H+ + trdox  (cytosol)

46. 2'-Deoxyuridine 5'-diphosphate:oxidized-thioredoxin, EC 1.17.4.1
   UDP + trdrd -> H2O + dUDP + trdox  (cytosol)

47. (S)-Dihydroorotate:oxygen oxidoreductase, EC 1.3.3.1, 1.3.99.11
   O2 + S-Dihydroorotate -> H2O2 + Orotate  (cytosol)

48. (S)-Dihydroorotate:(acceptor) oxidoreductase, EC 1.3.1.14, 1.3.99.11, 1.3.3.2
   NADH + H+ + Orotate -> NAD + S-Dihydroorotate  (cytosol)

49. Orotidine-5'-phosphate:pyrophosphate phosphoribosyltransferase, EC 2.4.2.10
   PRPP + Orotate -> PPi + Orotidylic acid  (cytosol)